1367477.3 (emmamglass/ProbioticsAndWomensHealth): Cyanoamino acid metabolism
Organism: Bacillus infantis NRRL B-14911
3 reactions and 8 genes.
The model file names no subsystems; reactions are grouped by the subsystem or pathway that their identifiers have in BiGG, VMH, KEGG or MetaCyc, so a group may be only a fragment of its pathway.
Gene identifiers with a prefix, such as mfol:DXT68_14260, appear to be sequence matches in KEGG and can belong to other species.

1. (R)-Prunasin beta-D-glucohydrolase (rxn15343_c), EC 3.2.1.118
   H2O + (R)-Prunasin ⇌ Mandelonitrile + ALPHA-D-GLUCOSE  (cytosol)
   Genes: mfol:DXT68_14260 or now:GBF35_11770 or bif:N288_05115 or noa:BKM31_32915

2. amygdalin beta-glucosidase (rxn15387_c), EC 3.2.1.117
   (R)-Prunasin + ALPHA-D-GLUCOSE ⇌ (R)-Amygdalin + H2O  (cytosol)
   Genes: mfol:DXT68_14260 or now:GBF35_11770 or bif:N288_05115 or noa:BKM31_32915

3. (5-Glutamyl)-peptide:amino-acid 5-glutamyltransferase (rxn02791_c), EC 2.3.2.2
   L-3-Cyanoalanine + L-Glutamate ⇌ gamma-Glutamyl-beta-cyanoalanine + H2O  (cytosol)
   Genes: hpaz:K756_11830 or bif:N288_23595 or bif:N288_03890 or bif:N288_14885